TRUNC_100 (petemeng/metagenomics-best-practices): L-lysine degradation I
Organism: an organism or community that the file does not name
6 reactions and 3 genes.

1. 3-aminopropanal:NAD+ oxidoreductase, EC 1.2.1.3
   2 H+ + NADH + beta-Alanine <=> H2O + NAD + 3-Aminopropanal  (cytosol)
   Genes: TRUNC_100__k141_48685_4

2. putrescine:2-oxoglutarate aminotransferase, EC 2.6.1.82
   Putrescine + 2-Oxoglutarate => L-Glutamate + 4-Aminobutanal  (cytosol)
   Genes: TRUNC_100__k141_26498_12 or TRUNC_100__k141_50134_84

3. 4-aminobutanal:NAD+ 1-oxidoreductase, EC 1.2.1.3
   H2O + NAD + 4-Aminobutanal => 2 H+ + NADH + GABA  (cytosol)
   Genes: TRUNC_100__k141_48685_4

4. rxn05118, EC 2.6.1.82
   4-Aminobutanal <=> H2O + 1-Pyrroline  (cytosol)
   Genes: TRUNC_100__k141_26498_12 or TRUNC_100__k141_50134_84

5. 1-pyrroline dehydrogenase, EC 1.2.1.19
   2 H2O + NAD + 1-Pyrroline => 2 H+ + NADH + GABA  (cytosol)
   Genes: TRUNC_100__k141_48685_4

6. glutarate-semialdehyde:NAD+ oxidoreductase, EC 1.2.1.20
   H2O + NAD + 5-Oxopentanoate <=> 2 H+ + NADH + Glutarate  (cytosol)
   Genes: TRUNC_100__k141_48685_4